trans-lycopene biosynthesis I in an organism or community that the file does not name
Subsystem of Yakk_modified_4 (Clem-Jos/pairwise_tool_comp), a genome-scale metabolic model of an organism or community that the file does not name. It holds 3 reactions.
The model file names no subsystems; reactions are grouped by the subsystem or pathway that their identifiers have in BiGG, VMH, KEGG or MetaCyc, so a group may be only a fragment of its pathway.

reaction | equation | compartment | EC | gene rule | PMID
15-cis-phytoene desaturase | CPD 12321 c + Acceptor_c -> CPD 7408 c + Donor H2 c | cytoplasm | - | - | -
all-trans phytofluene desaturase | CPD 7408 c + Acceptor_c -> CPD1F 98 c + Donor H2 c | cytoplasm | - | - | -
2-step phytoene desaturase (ambiguous) | CPD1F 98 c + Acceptor_c -> NEUROSPORENE_c + Donor H2 c | cytoplasm | - | - | -